One subsystem of blankName (saracardoso/Metabolic_Models), a genome-scale metabolic model of Homo sapiens: 13 reactions and 29 genes.

1. MAR04537, EC 1.14.16.4
   O2 + tetrahydrobiopterin + tryptophan => 4alpha-hydroxytetrahydrobiopterin + 5-hydroxy-L-tryptophan  (cytosol)
   Genes: TPH1 or TPH2 Closed in the default model.

2. MAR04545, EC 4.1.1.28
   5-hydroxy-L-tryptophan + H+ => CO2 + serotonin  (cytosol)
   Genes: DDC
   Evidence: PMID 11513473

3. MAR04546, EC 2.3.1.87
   acetyl-CoA + serotonin => CoA + H+ + N-acetyl-serotonin  (cytosol)
   Genes: AANAT

4. MAR04547, EC 2.1.1.4
   N-acetyl-serotonin + SAM => H+ + melatonin + SAH  (cytosol)
   Genes: ASMT

5. MAR04548, EC 1.14.14.1
   6-hydroxymelatonin + H+ <=> hydroxide + melatonin  (cytosol)
   Genes: CYP1B1 or CYP1A1 or CYP1A2
   Evidence: PMID 12044950

6. MAR04552
   hydroxide + melatonin => melatonin radical  (cytosol)
   Evidence: PMID 12044950 Closed in the default model.

7. MAR04550, EC 1.13.11.52
   melatonin + O2 => formyl-N-acetyl-5-methoxykynurenamine  (cytosol)
   Genes: IDO1 or IDO2
   Evidence: PMID 12044950, 12044950 Closed in the default model.

8. MAR04558, EC 1.4.3.4
   H2O + O2 + serotonin => 5-hydroxyindoleacetaldehyde + H+ + H2O2 + NH3  (cytosol)
   Genes: MAOB or MAOA

9. MAR04559, EC 1.2.1.3
   5-hydroxyindoleacetaldehyde + H2O + NAD+ => 5-hydroxyindoleacetate + 2 H+ + NADH  (cytosol)
   Genes: ALDH3A2 or ALDH2 or ALDH1B1 or ALDH9A1 or ALDH7A1
   Evidence: PMID 8155713, 8605195

10. MAR04560, EC 1.2.3.1
   5-hydroxyindoleacetaldehyde + H2O + O2 => 5-hydroxyindoleacetate + H+ + H2O2  (cytosol)
   Genes: AOX1
   Evidence: PMID 11569919, 16143537 Closed in the default model.

11. MAR04561, EC 1.1.1.1
   5-hydroxyindoleacetaldehyde + H+ + NADPH <=> 5-hydroxytryptophol + NADP+  (cytosol)
   Genes: ADHFE1 or ADH6 or ADH1A or ADH7 or ADH1B or ADH5 or ADH4 or ADH1C
   Evidence: PMID 10336614, 10336614, 10336614

12. MAR04563, EC 2.1.1.6
   5-hydroxytryptophol + SAM => 5-methoxytryptophol + H+ + SAH  (cytosol)
   Genes: COMT or LRRC51 or TOMT
   Evidence: PMID 7743212, 11821057

13. MAR04553
   cyclic-3-hydroxymelatonin + H2O => hydroxide + melatonin radical  (cytosol)
   Evidence: PMID 12044950 Closed in the default model.

Genes: TPH1, TPH2, DDC, AANAT, ASMT, CYP1B1, CYP1A1, CYP1A2, IDO1, IDO2, MAOB, MAOA, ALDH3A2, ALDH2, ALDH1B1, ALDH9A1, ALDH7A1, AOX1, ADHFE1, ADH6, ADH1A, ADH7, ADH1B, ADH5, ADH4, ADH1C, COMT, LRRC51, TOMT

Subsystem: Serotonin and melatonin biosynthesis